model (SysBioInra/RBApy): Nucleotide sugars metabolism
Organism: Arabidopsis thaliana
12 reactions and 20 genes.

- UTP_c + D-Glucose 1-phosphate → Pyrophosphate_c + UDP-glucose in the cytosol. UDP-glucose pyrophosphorylase (EC 2.7.7.9), encoded by UGP2 [AT5G17310].
- UTP_c + alpha-D-Galactose 1-phosphate ⇌ Pyrophosphate_c + UDP-D-galactose in the cytosol. galactose-1-phosphate uridyl transferase-related protein (EC 2.7.7.10), encoded by AT5G18200.
- UDP-glucose ⇌ UDP-D-galactose in the cytosol. UDP-glucose 4-epimerase / UDP-galactose 4-epimerase / Galactowaldenase (EC 5.1.3.2), encoded by UGE1 [AT1G12780] or MUR4 [AT1G30620] or UGE3 [AT1G63180] or RHD1 [AT1G64440] or MEE25 [AT2G34850] or UGE2 [AT4G23920].
- UDP-glucose + H2O_c + 2 NAD+ → UDP-glucuronate + 2 NADH + H+_c in the cytosol. UDP-glucose 6-dehydrogenase, putative (EC 1.1.1.22), encoded by UGD1 [AT1G26570] or UGD2 [AT3G29360] or UGD3 [AT5G15490] or UDG4 [AT5G39320].
- UDP-glucuronate → UDP-D-xylose + CO2_c in the cytosol. UDP-glucuronate decarboxylase (EC 4.1.1.35), no gene assigned.
- UDP-D-xylose → UDP + 1,4-beta-D-Xylan in the cytosol. 1,4-beta-D-xylan synthase (EC 2.4.2.24), no gene assigned.
- 1,4-beta-D-Xylan + H2O_c → D-Xylose_c in the cytosol. xylan 1,4-beta-xylosidase (EC 3.2.1.37), no gene assigned.
- UDP-glucose + HSO3- → UDP-6-sulfoquinovose + H2O_c in the cytosol. UDP-sulfoquinovose synthase / sulfite:UDP-glucose sulfotransferase / sulfolipid biosynthesis protein (SQD1) (EC 3.13.1.1), encoded by SQD1 [AT4G33030].
- Pentosans + H2O_c → Pentosans + D-Xylose_c in the cytosol. glycosyl hydrolase family 1 protein / beta-glucosidase, putative (BG1) (EC 3.2.1.-), encoded by ISA1 [AT2G39930] or BGLU27 [AT3G60120] or ISA3 [AT4G09020] or BGLU31 [AT5G24540] or BGLU32 [AT5G24550].
- Pentosans + H2O_c → Pentosans + L-Arabinose in the cytosol. glycosyl hydrolase family 1 protein / beta-glucosidase, putative (BG1) (EC 3.2.1.-), encoded by ISA1 [AT2G39930] or BGLU27 [AT3G60120] or ISA3 [AT4G09020] or BGLU31 [AT5G24540] or BGLU32 [AT5G24550].
- dTDP-glucose → dTDP-4-dehydro-6-deoxy-alpha-D-glucose + H2O_c in the cytosol. NAD-dependent epimerase/dehydratase family protein (EC 4.2.1.46), encoded by UXS5 [AT3G46440] or UXS1 [AT3G53520].
- dTDP-glucose ⇌ dTDP-galactose in the cytosol. UDP-glucose 4-epimerase / UDP-galactose 4-epimerase / Galactowaldenase (EC 5.1.3.2), encoded by UGE1 [AT1G12780] or MUR4 [AT1G30620] or UGE3 [AT1G63180] or RHD1 [AT1G64440] or MEE25 [AT2G34850] or UGE2 [AT4G23920].